One subsystem of 525381.4 (emmamglass/Bacterial_Pathogens_GENRE_Database), a genome-scale metabolic model of Streptococcus pneumoniae TCH8431/19A: 4 reactions and 6 genes.
The model file names no subsystems; reactions are grouped by the subsystem or pathway that their identifiers have in BiGG, VMH, KEGG or MetaCyc, so a group may be only a fragment of its pathway.
Identifiers like jab:VN23_03155 are KEGG genes, often of other species, which seem to stand in for this genome's matching genes.

1. Phosphoglycolate Phosphatase, Glyoxysomal, EC 3.1.3.18
   2-Phosphoglycolate + H2O → Glycolate + Phosphate  (cytosol)
   Genes: jab:VN23_03155 or tes:BW730_12715 or snt:SPT_0138

2. 2-Keto-4-Hydroxyglutaric Aldolase, EC 4.1.3.16, 4.1.3.42
   4-Hydroxy-2-oxoglutarate ⇌ Glyoxalate + Pyruvate  (cytosol)
   Genes: spn:SP_0317

3. Formyltetrahydrofolate Hydrolase, EC 3.5.1.10
   H2O + 10-Formyltetrahydrofolate ⇌ Formate + H+ + Tetrahydrofolate  (cytosol)
   Genes: hdl:HALDL1_14705

4. Aminomethyltransferase, EC 1.4.4.2, 1.8.1.4, 2.1.2.10
   NAD + Glycine + Tetrahydrofolate ⇌ NADH + CO2 + NH3 + 5-10-Methylenetetrahydrofolate  (cytosol)
   Genes: spd:SPD_1025

Subsystem: Glyoxylate and dicarboxylate metabolism